A KEGG organism pathway
Organism: Candidatus Endomicrobiellum trichonymphae Rs-D17 (Prokaryotes > Bacteria > Elusimicrobiota > Endomicrobiellum)
Genes are placed on KEGG's reference pathway by orthology. The organism may not use every step.
Only part of this genome's gene assignments is listed here.

Reactions:
Malonyl-CoA + Acyl-carrier protein => Malonyl-[acyl-carrier protein]. Malonyl-CoA + Acyl-carrier protein <=> CoA + Malonyl-[acyl-carrier protein] (R01626, EC 2.3.1.39). Catalysed by [acyl-carrier-protein] S-malonyltransferase: fabD (RSTT_565).
Apo-[acyl-carrier protein] => Acyl-carrier protein. CoA + Apo-[acyl-carrier protein] <=> Adenosine 3',5'-bisphosphate + Acyl-carrier protein (R01625, EC 2.7.8.7). Catalysed by holo-[acyl-carrier protein] synthase: acpS (RSTT_191).

This pathway is Mycolic acid biosynthesis - Candidatus Endomicrobiellum trichonymphae Rs-D17.
KEGG pathway eti00074
Class: Metabolism > Lipid metabolism

Mycolic acids are alpha-alkyl, beta-hydroxy long-chain fatty acids, which are essential components of the cell walls of mycobacteria and related bacteria such as Nocardia and Rhodococcus. The structures of mycolic acids are composed of a meromycolic chain and an alpha-branch. Functional groups and carbon chain lengths vary depending on the genus, species and strain levels of bacteria. Corynebacteria also synthesize mycolic acids, called corynomycolic acids, which are shorter and less modified than mycobacterial mycolic acids. In mycobacteria, the biosynthetic pathway starts with de novo synthesis and elongation of fatty acids by FAS I and FAS II, respectively. FAS II products undergo further elongation, desaturation and modification to produce meromycolic acids, while carboxylation of very-long-chain acyl-CoA further elongated by FAS I yields carboxyacyl-CoA (alpha-branch). Mycolic beta-ketoester formed by condensation of the activated meromycolic chain and the carboxylated acyl chain, upon reduction, leads to the mature mycolate, TMM (trehalose monomycolate). Mycolyltransferase (Ag85) then catalyzes the transfer of a mycolate from TMM to the cell wall arabinogalactan and to other TMMs to form mAGP and TDM (trehalose dimycolate), respectively.
